Starch and sucrose metabolism in an organism or community that the file does not name
Subsystem of Model Exported from COBRA Toolbox (maranasgroup/iPotri3463), a genome-scale metabolic model of an organism or community that the file does not name. It holds 5 reactions and 38 genes.
The model file names no subsystems; reactions are grouped by the subsystem or pathway that their identifiers have in BiGG, VMH, KEGG or MetaCyc, so a group may be only a fragment of its pathway.

reaction | equation | compartment | EC | gene rule | PMID
UDP-D-xylose:1,4-beta-D-xylan 4-beta-D-xylosyltransferase | UDP-alpha-D-xylose → UDP + H + 1,4 beta-d-xylans | unknownCompartment1 | - | COBRAProtein1956 [Potri.009G170000] or COBRAProtein1125 [Potri.005G141500] or COBRAProtein1510 [Potri.007G047500] or COBRAProtein3138 [Potri.018G039900] or COBRAProtein2676 [Potri.014G125100] or COBRAProtein1342 [Potri.006G131000] or COBRAProtein721 [Potri.003G097100] or COBRAProtein1444 [Potri.006G240200] or COBRAProtein2284 [Potri.011G152300] or COBRAProtein2513 [Potri.013G082200] or COBRAProtein2930 [Potri.016G086400] or COBRAProtein582 [Potri.002G200300] or COBRAProtein996 [Potri.004G208800] or COBRAProtein501 [Potri.002G107300] or COBRAProtein3287 [Potri.019G049700] or COBRAProtein792 [Potri.003G177800] or COBRAProtein3390 [Potri.T071650] or COBRAProtein129 [Potri.001G136200] or COBRAProtein49 [Potri.001G050200] or COBRAProtein388 [Potri.001G449301] | -
D-xylose xylohydrolase | H2O + 1,4 beta-d-xylans → alpha-D-xylopyranose | unknownCompartment1 | - | COBRAProtein1572 [Potri.007G114300] or COBRAProtein579 [Potri.002G197200] or COBRAProtein2058 [Potri.010G125800] or COBRAProtein196 [Potri.001G206800] or COBRAProtein651 [Potri.003G022900] or COBRAProtein1878 [Potri.009G088800] or COBRAProtein319 [Potri.001G354250] or COBRAProtein80 [Potri.001G089100] or COBRAProtein260 [Potri.001G294700] or COBRAProtein3182 [Potri.018G075100] or COBRAProtein493 [Potri.002G094000] or COBRAProtein318 [Potri.001G354100] or COBRAProtein2070 [Potri.010G141400] or COBRAProtein2672 [Potri.014G122200] or COBRAProtein492 [Potri.002G093900] or COBRAProtein1147 [Potri.005G168400] or COBRAProtein1707 [Potri.008G108100] or COBRAProtein1721 [Potri.008G120000] | -
1,4-alpha-D-Glucan:1,4-alpha-D-glucan | 2 a 1,4-alpha-D-glucan → starch | unknownCompartment1 | - | - | -
R02110_m | 2 a 1,4-alpha-D-glucan → starch | unknownCompartment1 | - | - | -
R02110_c | 2 a 1,4-alpha-D-glucan → starch | unknownCompartment1 | - | - | -

Genes: COBRAProtein1956, COBRAProtein1125, COBRAProtein1510, COBRAProtein3138, COBRAProtein2676, COBRAProtein1342, COBRAProtein721, COBRAProtein1444, COBRAProtein2284, COBRAProtein2513, COBRAProtein2930, COBRAProtein582, COBRAProtein996, COBRAProtein501, COBRAProtein3287, COBRAProtein792, COBRAProtein3390, COBRAProtein129, COBRAProtein49, COBRAProtein388, COBRAProtein1572, COBRAProtein579, COBRAProtein2058, COBRAProtein196, COBRAProtein651, COBRAProtein1878, COBRAProtein319, COBRAProtein80, COBRAProtein260, COBRAProtein3182, COBRAProtein493, COBRAProtein318, COBRAProtein2070, COBRAProtein2672, COBRAProtein492, COBRAProtein1147, COBRAProtein1707, COBRAProtein1721